A KEGG organism pathway
Organism: Candidatus Planktophila lacus (Prokaryotes > Bacteria > Actinomycetota > Planktophila) (part 2 of 5)
Derived from the reference map by orthology, which does not show that the pathway is active here.

[Reaction sequence 20]
(1) 3-Methyl-2-oxobutanoic acid + Acetyl-CoA <=> alpha-Isopropylmalate. alpha-Isopropylmalate + CoA <=> Acetyl-CoA + 3-Methyl-2-oxobutanoic acid + H2O (R01213, EC 2.3.3.13). Catalysed by 2-isopropylmalate synthase: A1s21148_01870, A1s21148_04775.
(2) alpha-Isopropylmalate => (2R,3S)-3-Isopropylmalate. alpha-Isopropylmalate <=> 2-Isopropylmaleate + H2O (R03968, EC 4.2.1.33). Catalysed by 3-isopropylmalate/(R)-2-methylmalate dehydratase large subunit: A1s21148_04510; 3-isopropylmalate/(R)-2-methylmalate dehydratase small subunit: A1s21148_04505. Then: (2R,3S)-3-Isopropylmalate <=> 2-Isopropylmaleate + H2O (R04001, EC 4.2.1.33). Catalysed by 3-isopropylmalate/(R)-2-methylmalate dehydratase large subunit: A1s21148_04510; 3-isopropylmalate/(R)-2-methylmalate dehydratase small subunit: A1s21148_04505.
(3) (2R,3S)-3-Isopropylmalate <=> 4-Methyl-2-oxopentanoate. (2R,3S)-3-Isopropylmalate + NAD+ <=> (2S)-2-Isopropyl-3-oxosuccinate + NADH + H+ (R04426, EC 1.1.1.85). Catalysed by 3-isopropylmalate dehydrogenase: A1s21148_04785. Then: 4-Methyl-2-oxopentanoate + CO2 <=> (2S)-2-Isopropyl-3-oxosuccinate (R01652). Non-enzymatic.

[Reaction sequence 21 (genes listed for only part of it)]
(1) Acetyl-CoA <=> Malonyl-CoA. ATP + Acetyl-CoA + HCO3- <=> ADP + Orthophosphate + Malonyl-CoA (R00742, EC 6.4.1.2). Catalysed by acetyl-CoA/propionyl-CoA/long-chain acyl-CoA carboxylase, biotin carboxylase, biotin carboxyl carrier protein: A1s21148_05610; acetyl-CoA/propionyl-CoA carboxylase carboxyl transferase subunit: A1s21148_02120.
(2) Malonyl-CoA <=> Malonyl-[acyl-carrier protein]. Malonyl-CoA + Acyl-carrier protein <=> CoA + Malonyl-[acyl-carrier protein] (R01626, EC 2.3.1.39). Catalysed by [acyl-carrier-protein] S-malonyltransferase: A1s21148_02140.
(3) From the substrate of step 1: Acetyl-CoA <=> Acetyl-[acyl-carrier protein]. Reaction R01624. No gene is listed for this step.
(4) Acetyl-[acyl-carrier protein] + Malonyl-[acyl-carrier protein] <=> Acetoacetyl-[acp]. Acetyl-[acyl-carrier protein] + Malonyl-[acyl-carrier protein] <=> Acetoacetyl-[acp] + CO2 + Acyl-carrier protein (R04355, EC 2.3.1.179). Catalysed by 3-oxoacyl-[acyl-carrier-protein] synthase II: A1s21148_02125.
- Alternative to steps 3-4: Acetyl-CoA + Malonyl-[acyl-carrier protein] <=> Acetoacetyl-[acp]. Acetyl-CoA + Malonyl-[acyl-carrier protein] <=> Acetoacetyl-[acp] + CoA + CO2 (R10707, EC 2.3.1.180). Catalysed by 3-oxoacyl-[acyl-carrier-protein] synthase III: A1s21148_02135.

[Reaction sequence 22]
(1) Octanoyl-[acp] <=> [Lipoyl-carrier protein E2]-N6-octanoyl-L-lysine. Octanoyl-[acp] + Lipoyl-carrier protein E2 <=> [Lipoyl-carrier protein E2]-N6-octanoyl-L-lysine + Acyl-carrier protein (R12427, EC 2.3.1.181). Catalysed by lipoyl(octanoyl) transferase: A1s21148_04145.
(2) [Lipoyl-carrier protein E2]-N6-octanoyl-L-lysine <=> Enzyme N6-(dihydrolipoyl)lysine. [Lipoyl-carrier protein E2]-N6-octanoyl-L-lysine + [Fe-S] cluster scaffold protein carrying a [4Fe-4S]2+ cluster + 2 S-Adenosyl-L-methionine + 2 Reduced [2Fe-2S] ferredoxin + 8 H+ <=> Enzyme N6-(dihydrolipoyl)lysine + [Fe-S] cluster scaffold protein + 2 Hydrogen sulfide + 4 Fe2+ + 2 L-Methionine + 2 5'-Deoxyadenosine + 2 Oxidized [2Fe-2S] ferredoxin (R12423, EC 2.8.1.8). Catalysed by lipoyl synthase: A1s21148_04150.
(3) From the substrate of step 1: Octanoyl-[acp] <=> [Glycine cleavage system H]-N6-octanoyl-L-lysine. Octanoyl-[acp] + Glycine cleavage system H <=> [Glycine cleavage system H]-N6-octanoyl-L-lysine + Acyl-carrier protein (R12428, EC 2.3.1.181). Catalysed by lipoyl(octanoyl) transferase: A1s21148_04145.
(4) [Glycine cleavage system H]-N6-octanoyl-L-lysine <=> Dihydrolipoylprotein. [Glycine cleavage system H]-N6-octanoyl-L-lysine + [Fe-S] cluster scaffold protein carrying a [4Fe-4S]2+ cluster + 2 S-Adenosyl-L-methionine + 2 Reduced [2Fe-2S] ferredoxin + 8 H+ <=> Dihydrolipoylprotein + [Fe-S] cluster scaffold protein + 2 Hydrogen sulfide + 4 Fe2+ + 2 L-Methionine + 2 5'-Deoxyadenosine + 2 Oxidized [2Fe-2S] ferredoxin (R12424, EC 2.8.1.8). Catalysed by lipoyl synthase: A1s21148_04150.

[Reaction sequence 23]
(1) 3-Phospho-D-glycerate <=> 3-Phosphonooxypyruvate. 3-Phospho-D-glycerate + NAD+ <=> 3-Phosphonooxypyruvate + NADH + H+ (R01513, EC 1.1.1.95). Catalysed by D-3-phosphoglycerate dehydrogenase / 2-oxoglutarate reductase: A1s21148_04790.
(2) 3-Phosphonooxypyruvate <=> O-Phospho-L-serine. O-Phospho-L-serine + 2-Oxoglutarate <=> 3-Phosphonooxypyruvate + L-Glutamate (R04173, EC 2.6.1.52). Catalysed by phosphoserine aminotransferase: A1s21148_00650.
(3) O-Phospho-L-serine <=> L-Serine. O-Phospho-L-serine + H2O <=> L-Serine + Orthophosphate (R00582, EC 3.1.3.3). Catalysed by phosphoserine phosphatase: A1s21148_03680.

[Reaction sequence 24]
(1) L-Glutamate <=> L-Glutamyl 5-phosphate. ATP + L-Glutamate <=> ADP + L-Glutamyl 5-phosphate (R00239, EC 2.7.2.11). Catalysed by glutamate 5-kinase: A1s21148_04840.
(2) L-Glutamyl 5-phosphate <=> L-Glutamate 5-semialdehyde. L-Glutamate 5-semialdehyde + Orthophosphate + NADP+ <=> L-Glutamyl 5-phosphate + NADPH + H+ (R03313, EC 1.2.1.41). Catalysed by glutamate-5-semialdehyde dehydrogenase: A1s21148_04835.
(3) L-Glutamate 5-semialdehyde <=> (S)-1-Pyrroline-5-carboxylate. L-Glutamate 5-semialdehyde <=> (S)-1-Pyrroline-5-carboxylate + H2O (R03314). Non-enzymatic.
(4) (S)-1-Pyrroline-5-carboxylate <=> L-Proline. L-Proline + NADP+ <=> (S)-1-Pyrroline-5-carboxylate + NADPH + H+ (R01251, EC 1.5.1.2). Catalysed by pyrroline-5-carboxylate reductase: A1s21148_06545.

[Reaction sequence 25]
(1) Carbamoyl phosphate + L-Ornithine <=> L-Citrulline. Carbamoyl phosphate + L-Ornithine <=> Orthophosphate + L-Citrulline (R01398, EC 2.1.3.3). Catalysed by ornithine carbamoyltransferase: A1s21148_01270.
(2) L-Citrulline + L-Aspartate <=> N-(L-Arginino)succinate. ATP + L-Citrulline + L-Aspartate <=> AMP + Diphosphate + N-(L-Arginino)succinate (R01954, EC 6.3.4.5). Catalysed by argininosuccinate synthase: A1s21148_05260.
(3) N-(L-Arginino)succinate <=> L-Arginine + Fumarate. N-(L-Arginino)succinate <=> Fumarate + L-Arginine (R01086, EC 4.3.2.1). Catalysed by argininosuccinate lyase: A1s21148_03385.

[Reaction sequence 26]
(1) D-Fructose 6-phosphate <=> D-Mannose 6-phosphate. D-Mannose 6-phosphate <=> D-Fructose 6-phosphate (R00772, EC 5.3.1.8). Catalysed by mannose-6-phosphate isomerase: A1s21148_03970, A1s21148_07040.
(2) D-Mannose 6-phosphate <=> D-Mannose 1-phosphate (R01818, EC 5.4.2.8). Catalysed by phosphomannomutase: A1s21148_05385, A1s21148_05615.
(3) D-Mannose 1-phosphate <=> GDP-mannose. GTP + D-Mannose 1-phosphate <=> Diphosphate + GDP-mannose (R00885, EC 2.7.7.13). Catalysed by mannose-1-phosphate guanylyltransferase: A1s21148_05410.

[Reaction sequence 27]
(1) Phosphoenolpyruvate + CO2 <=> Oxaloacetate. Orthophosphate + Oxaloacetate <=> H2O + Phosphoenolpyruvate + CO2 (R00345, EC 4.1.1.31). Catalysed by phosphoenolpyruvate carboxylase: A1s21148_00810.
(2) Oxaloacetate <=> (S)-Malate. (S)-Malate + NAD+ <=> Oxaloacetate + NADH + H+ (R00342, EC 1.1.1.37). Catalysed by malate dehydrogenase: A1s21148_05710.

[Reaction sequence 28]
(1) GDP-mannose <=> GDP-4-dehydro-6-deoxy-D-mannose. GDP-mannose <=> GDP-4-dehydro-6-deoxy-D-mannose + H2O (R00888, EC 4.2.1.47). Catalysed by GDPmannose 4,6-dehydratase: A1s21148_06895.
(2) GDP-4-dehydro-6-deoxy-D-mannose <=> GDP-L-fucose. GDP-L-fucose + NADP+ <=> GDP-4-dehydro-6-deoxy-D-mannose + NADPH + H+ (R05692, EC 1.1.1.271). Catalysed by GDP-L-fucose synthase: A1s21148_06900.

[Reaction sequence 29]
(1) UDP-glucose <=> UDP-glucuronate. UDP-glucose + H2O + 2 NAD+ <=> UDP-glucuronate + 2 NADH + 2 H+ (R00286, EC 1.1.1.22). Catalysed by UDPglucose 6-dehydrogenase: A1s21148_05575.
(2) UDP-glucuronate <=> UDP-D-galacturonate (R01385, EC 5.1.3.6). Catalysed by UDP-glucuronate 4-epimerase: A1s21148_00380.

[Reaction sequence 30]
(1) Acetyl-CoA + Oxaloacetate <=> Citrate. Reaction R00351 (A1s21148_00660), as in step 1 of reaction sequence 6.
(2) Citrate <=> Isocitrate. Reaction R01325 (A1s21148_04300), as in step 2 of reaction sequence 6. Then: Reaction R01900 (A1s21148_04300), as in step 2 of reaction sequence 6. Alternatively: Reaction R01324 (A1s21148_04300), as in step 2 of reaction sequence 6.
(3) Isocitrate <=> 2-Oxoglutarate. Reaction R01899 (A1s21148_05705), as in step 3 of reaction sequence 6. Then: Reaction R00268 (A1s21148_05705), as in step 3 of reaction sequence 6. Alternatively: Reaction R00267 (A1s21148_05705), as in step 3 of reaction sequence 6.
(4) 2-Oxoglutarate + Enzyme N6-(lipoyl)lysine => [Dihydrolipoyllysine-residue succinyltransferase] S-succinyldihydrolipoyllysine. 2-Oxoglutarate + Thiamin diphosphate <=> 3-Carboxy-1-hydroxypropyl-ThPP + CO2 (R00621, EC 1.2.4.2). Catalysed by multifunctional 2-oxoglutarate metabolism enzyme: kgd (A1s21148_01145). Then: 3-Carboxy-1-hydroxypropyl-ThPP + Enzyme N6-(lipoyl)lysine <=> [Dihydrolipoyllysine-residue succinyltransferase] S-succinyldihydrolipoyllysine + Thiamin diphosphate (R03316, EC 1.2.4.2). Catalysed by multifunctional 2-oxoglutarate metabolism enzyme: kgd. Alternatively: 2-Oxoglutarate + Enzyme N6-(lipoyl)lysine <=> [Dihydrolipoyllysine-residue succinyltransferase] S-succinyldihydrolipoyllysine + CO2 (R01700, EC 1.2.4.2). Catalysed by multifunctional 2-oxoglutarate metabolism enzyme: kgd.
(5) [Dihydrolipoyllysine-residue succinyltransferase] S-succinyldihydrolipoyllysine => Succinyl-CoA + Enzyme N6-(dihydrolipoyl)lysine. Succinyl-CoA + Enzyme N6-(dihydrolipoyl)lysine <=> CoA + [Dihydrolipoyllysine-residue succinyltransferase] S-succinyldihydrolipoyllysine (R02570, EC 2.3.1.61). Catalysed by multifunctional 2-oxoglutarate metabolism enzyme: kgd.
(6) Enzyme N6-(dihydrolipoyl)lysine <=> Enzyme N6-(lipoyl)lysine. Enzyme N6-(dihydrolipoyl)lysine + NAD+ <=> Enzyme N6-(lipoyl)lysine + NADH + H+ (R07618, EC 1.8.1.4). Catalysed by dihydrolipoyl dehydrogenase: A1s21148_04120.
(7) Succinyl-CoA <=> Succinate. ATP + Succinate + CoA <=> ADP + Orthophosphate + Succinyl-CoA (R00405, EC 6.2.1.5). Catalysed by succinyl-CoA synthetase alpha subunit: A1s21148_05740; succinyl-CoA synthetase beta subunit: A1s21148_05745.
(8) Succinate <=> Fumarate. Quinone + Succinate <=> Hydroquinone + Fumarate (R02164, EC 1.3.5.1). Catalysed by succinate dehydrogenase flavoprotein subunit: A1s21148_07215; succinate dehydrogenase iron-sulfur subunit: A1s21148_07210.
(9) Fumarate <=> (S)-Malate. (S)-Malate <=> Fumarate + H2O (R01082, EC 4.2.1.2). Catalysed by fumarate hydratase, class I: A1s21148_00945.
(10) (S)-Malate <=> Oxaloacetate. Reaction R00342 (A1s21148_05710), as in step 2 of reaction sequence 27.

[Reaction sequence 31 (genes listed for only part of it)]
(1) GTP <=> Formamidopyrimidine nucleoside triphosphate. GTP + H2O <=> Formamidopyrimidine nucleoside triphosphate (R00428, EC 3.5.4.16). Catalysed by GTP cyclohydrolase IA: A1s21148_06615.
(2) Formamidopyrimidine nucleoside triphosphate <=> 2,5-Diaminopyrimidine nucleoside triphosphate. Formamidopyrimidine nucleoside triphosphate + H2O <=> 2,5-Diaminopyrimidine nucleoside triphosphate + Formate (R05046, EC 3.5.4.16). Catalysed by GTP cyclohydrolase IA: A1s21148_06615.
(3) 2,5-Diaminopyrimidine nucleoside triphosphate <=> 2,5-Diamino-6-(5'-triphosphoryl-3',4'-trihydroxy-2'-oxopentyl)-amino-4-oxopyrimidine (R05048, EC 3.5.4.16). Catalysed by GTP cyclohydrolase IA: A1s21148_06615.
(4) 2,5-Diamino-6-(5'-triphosphoryl-3',4'-trihydroxy-2'-oxopentyl)-amino-4-oxopyrimidine <=> 7,8-Dihydroneopterin 3'-triphosphate. 7,8-Dihydroneopterin 3'-triphosphate + H2O <=> 2,5-Diamino-6-(5'-triphosphoryl-3',4'-trihydroxy-2'-oxopentyl)-amino-4-oxopyrimidine (R04639, EC 3.5.4.16). Catalysed by GTP cyclohydrolase IA: A1s21148_06615.
(5) 7,8-Dihydroneopterin 3'-triphosphate <=> Dihydroneopterin phosphate. Reaction R04638. No gene is listed for this step.
(6) Dihydroneopterin phosphate <=> 7,8-Dihydroneopterin. Reaction R04621. No gene is listed for this step.
(7) 7,8-Dihydroneopterin <=> 6-(Hydroxymethyl)-7,8-dihydropterin. 7,8-Dihydroneopterin <=> Glycolaldehyde + 6-(Hydroxymethyl)-7,8-dihydropterin (R03504, EC 4.1.2.25). Catalysed by 7,8-dihydroneopterin aldolase/epimerase/oxygenase: A1s21148_06605.
(8) 6-(Hydroxymethyl)-7,8-dihydropterin <=> 6-Hydroxymethyl-7,8-dihydropterin diphosphate. ATP + 6-(Hydroxymethyl)-7,8-dihydropterin <=> AMP + 6-Hydroxymethyl-7,8-dihydropterin diphosphate (R03503, EC 2.7.6.3). Catalysed by 2-amino-4-hydroxy-6-hydroxymethyldihydropteridine diphosphokinase: A1s21148_06600.
(9) From the product of step 7: 6-(Hydroxymethyl)-7,8-dihydropterin <=> Dihydropteroate. 6-(Hydroxymethyl)-7,8-dihydropterin + 4-Aminobenzoate <=> Dihydropteroate + H2O (R03066, EC 2.5.1.15). Catalysed by dihydropteroate synthase: A1s21148_06610.
(10) From the product of step 8: 6-Hydroxymethyl-7,8-dihydropterin diphosphate <=> Dihydropteroate. 6-Hydroxymethyl-7,8-dihydropterin diphosphate + 4-Aminobenzoate <=> Diphosphate + Dihydropteroate (R03067, EC 2.5.1.15). Catalysed by dihydropteroate synthase: A1s21148_06610.
(11) Dihydropteroate <=> Dihydrofolate. ATP + Dihydropteroate + L-Glutamate <=> ADP + Orthophosphate + Dihydrofolate (R02237, EC 6.3.2.12, 6.3.2.17). Catalysed by dihydrofolate synthase / folylpolyglutamate synthase: A1s21148_04900.
(12) Dihydrofolate <=> Tetrahydrofolate. Reaction R00936 or R00939. No gene is listed for this step.

[Reaction sequence 32 (genes listed for only part of it)]
(1) L-Aspartate <=> 4-Phospho-L-aspartate. Reaction R00480 (A1s21148_06910), as in step 1 of reaction sequence 5.
(2) 4-Phospho-L-aspartate <=> L-Aspartate 4-semialdehyde. Reaction R02291 (A1s21148_06905), as in step 2 of reaction sequence 5.
(3) L-Aspartate 4-semialdehyde <=> (2S,4S)-4-Hydroxy-2,3,4,5-tetrahydrodipicolinate. L-Aspartate 4-semialdehyde + Pyruvate <=> (2S,4S)-4-Hydroxy-2,3,4,5-tetrahydrodipicolinate + H2O (R10147, EC 4.3.3.7). Catalysed by 4-hydroxy-tetrahydrodipicolinate synthase: A1s21148_04595.
(4) (2S,4S)-4-Hydroxy-2,3,4,5-tetrahydrodipicolinate <=> 2,3,4,5-Tetrahydrodipicolinate. 2,3,4,5-Tetrahydrodipicolinate + NAD+ + H2O <=> (2S,4S)-4-Hydroxy-2,3,4,5-tetrahydrodipicolinate + NADH + H+ (R04198, EC 1.17.1.8). Catalysed by 4-hydroxy-tetrahydrodipicolinate reductase: A1s21148_04620. Alternatively: 2,3,4,5-Tetrahydrodipicolinate + NADP+ + H2O <=> (2S,4S)-4-Hydroxy-2,3,4,5-tetrahydrodipicolinate + NADPH + H+ (R04199, EC 1.17.1.8). Catalysed by 4-hydroxy-tetrahydrodipicolinate reductase: A1s21148_04620.
(5) 2,3,4,5-Tetrahydrodipicolinate <=> N-Succinyl-2-L-amino-6-oxoheptanedioate. Succinyl-CoA + 2,3,4,5-Tetrahydrodipicolinate + H2O <=> CoA + N-Succinyl-2-L-amino-6-oxoheptanedioate (R04365, EC 2.3.1.117). Catalysed by 2,3,4,5-tetrahydropyridine-2,6-dicarboxylate N-succinyltransferase: A1s21148_05545.
(6) N-Succinyl-2-L-amino-6-oxoheptanedioate <=> N-Succinyl-LL-2,6-diaminoheptanedioate. N-Succinyl-LL-2,6-diaminoheptanedioate + 2-Oxoglutarate <=> N-Succinyl-2-L-amino-6-oxoheptanedioate + L-Glutamate (R04475, EC 2.6.1.17). Catalysed by acetylornithine/N-succinyldiaminopimelate aminotransferase: A1s21148_03375.
(7) N-Succinyl-LL-2,6-diaminoheptanedioate <=> LL-2,6-Diaminoheptanedioate. Reaction R02734. No gene is listed for this step.
(8) LL-2,6-Diaminoheptanedioate <=> meso-2,6-Diaminoheptanedioate (R02735, EC 5.1.1.7). Catalysed by diaminopimelate epimerase: A1s21148_04350.
(9) meso-2,6-Diaminoheptanedioate <=> L-Lysine. meso-2,6-Diaminoheptanedioate <=> L-Lysine + CO2 (R00451, EC 4.1.1.20). Catalysed by diaminopimelate decarboxylase: A1s21148_01380.

[Reaction sequence 33 (genes listed for only part of it)]
(1) GTP <=> 2,5-Diamino-6-(5-phospho-D-ribosylamino)pyrimidin-4(3H)-one. GTP + 4 H2O <=> Formate + 2,5-Diamino-6-(5-phospho-D-ribosylamino)pyrimidin-4(3H)-one + 2 Orthophosphate (R00425, EC 3.5.4.25). Catalysed by 3,4-dihydroxy 2-butanone 4-phosphate synthase / GTP cyclohydrolase II: A1s21148_05210.
(2) 2,5-Diamino-6-(5-phospho-D-ribosylamino)pyrimidin-4(3H)-one <=> 5-Amino-6-(5'-phosphoribosylamino)uracil. 2,5-Diamino-6-(5-phospho-D-ribosylamino)pyrimidin-4(3H)-one + H2O <=> 5-Amino-6-(5'-phosphoribosylamino)uracil + Ammonia (R03459, EC 3.5.4.26). Catalysed by diaminohydroxyphosphoribosylaminopyrimidine deaminase / 5-amino-6-(5-phosphoribosylamino)uracil reductase: A1s21148_05220.
(3) 5-Amino-6-(5'-phosphoribosylamino)uracil <=> 5-Amino-6-(5'-phospho-D-ribitylamino)uracil. 5-Amino-6-(5'-phospho-D-ribitylamino)uracil + NADP+ <=> 5-Amino-6-(5'-phosphoribosylamino)uracil + NADPH + H+ (R03458, EC 1.1.1.193). Catalysed by diaminohydroxyphosphoribosylaminopyrimidine deaminase / 5-amino-6-(5-phosphoribosylamino)uracil reductase: A1s21148_05220.
(4) 5-Amino-6-(5'-phospho-D-ribitylamino)uracil <=> 5-Amino-6-(1-D-ribitylamino)uracil. Reaction R07280. No gene is listed for this step.
(5) New starting compound: D-Ribulose 5-phosphate <=> L-3,4-Dihydroxybutan-2-one 4-phosphate. D-Ribulose 5-phosphate <=> L-3,4-Dihydroxybutan-2-one 4-phosphate + Formate (R07281, EC 4.1.99.12). Catalysed by 3,4-dihydroxy 2-butanone 4-phosphate synthase / GTP cyclohydrolase II: A1s21148_05210.
(6) 5-Amino-6-(1-D-ribitylamino)uracil + L-3,4-Dihydroxybutan-2-one 4-phosphate <=> 6,7-Dimethyl-8-(D-ribityl)lumazine. 5-Amino-6-(1-D-ribitylamino)uracil + L-3,4-Dihydroxybutan-2-one 4-phosphate <=> 6,7-Dimethyl-8-(D-ribityl)lumazine + 2 H2O + Orthophosphate (R04457, EC 2.5.1.78). Catalysed by 6,7-dimethyl-8-ribityllumazine synthase: A1s21148_05205.
(7) 6,7-Dimethyl-8-(D-ribityl)lumazine <=> Riboflavin. 2 6,7-Dimethyl-8-(D-ribityl)lumazine <=> Riboflavin + 5-Amino-6-(1-D-ribitylamino)uracil (R00066, EC 2.5.1.9). Catalysed by riboflavin synthase: A1s21148_05215.
(8) Riboflavin <=> FMN. ATP + Riboflavin <=> ADP + FMN (R00549, EC 2.7.1.26). Catalysed by riboflavin kinase / FMN adenylyltransferase: A1s21148_04640.
(9) FMN <=> FAD. ATP + FMN <=> Diphosphate + FAD (R00161, EC 2.7.7.2). Catalysed by riboflavin kinase / FMN adenylyltransferase: A1s21148_04640.

[Reaction sequence 34]
(1) ADP <=> dADP. dADP + Thioredoxin disulfide + H2O <=> Thioredoxin + ADP (R02017, EC 1.17.4.1). Catalysed by ribonucleoside-diphosphate reductase alpha chain: A1s21148_02585.
(2) dADP <=> dATP. ATP + dADP <=> ADP + dATP (R01137, EC 2.7.4.6). Catalysed by nucleoside-diphosphate kinase: A1s21148_04890.
(3) New starting compound: GDP <=> dGDP. dGDP + Thioredoxin disulfide + H2O <=> GDP + Thioredoxin (R02019, EC 1.17.4.1). Catalysed by ribonucleoside-diphosphate reductase alpha chain: A1s21148_02585.
(4) dGDP <=> dGTP. ATP + dGDP <=> ADP + dGTP (R01857, EC 2.7.4.6). Catalysed by nucleoside-diphosphate kinase: A1s21148_04890.
(5) New starting compound: CDP <=> dCDP. dCDP + Thioredoxin disulfide + H2O <=> Thioredoxin + CDP (R02024, EC 1.17.4.1). Catalysed by ribonucleoside-diphosphate reductase alpha chain: A1s21148_02585.
(6) dCDP <=> dCTP. ATP + dCDP <=> ADP + dCTP (R02326, EC 2.7.4.6). Catalysed by nucleoside-diphosphate kinase: A1s21148_04890.
(7) New starting compound: UDP <=> dUDP. dUDP + Thioredoxin disulfide + H2O <=> Thioredoxin + UDP (R02018, EC 1.17.4.1). Catalysed by ribonucleoside-diphosphate reductase alpha chain: A1s21148_02585.
(8) dUDP <=> dUTP. ATP + dUDP <=> ADP + dUTP (R02331, EC 2.7.4.6). Catalysed by nucleoside-diphosphate kinase: A1s21148_04890.

[Reaction sequence 35 (genes listed for only part of it)]
(1) D-Glyceraldehyde 3-phosphate + Pyruvate <=> 1-Deoxy-D-xylulose 5-phosphate. Pyruvate + D-Glyceraldehyde 3-phosphate <=> 1-Deoxy-D-xylulose 5-phosphate + CO2 (R05636, EC 2.2.1.7). Catalysed by 1-deoxy-D-xylulose-5-phosphate synthase: A1s21148_04295.
(2) 1-Deoxy-D-xylulose 5-phosphate <=> 2-C-Methyl-D-erythritol 4-phosphate. 2-C-Methyl-D-erythritol 4-phosphate + NADP+ <=> 1-Deoxy-D-xylulose 5-phosphate + NADPH + H+ (R05688, EC 1.1.1.267). Catalysed by 1-deoxy-D-xylulose-5-phosphate reductoisomerase: A1s21148_04695.
(3) 2-C-Methyl-D-erythritol 4-phosphate <=> 4-(Cytidine 5'-diphospho)-2-C-methyl-D-erythritol. 2-C-Methyl-D-erythritol 4-phosphate + CTP <=> 4-(Cytidine 5'-diphospho)-2-C-methyl-D-erythritol + Diphosphate (R05633, EC 2.7.7.60). Catalysed by 2-C-methyl-D-erythritol 4-phosphate cytidylyltransferase / 2-C-methyl-D-erythritol 2,4-cyclodiphosphate synthase: A1s21148_00550.
(4) 4-(Cytidine 5'-diphospho)-2-C-methyl-D-erythritol <=> 2-Phospho-4-(cytidine 5'-diphospho)-2-C-methyl-D-erythritol. 4-(Cytidine 5'-diphospho)-2-C-methyl-D-erythritol + ATP <=> 2-Phospho-4-(cytidine 5'-diphospho)-2-C-methyl-D-erythritol + ADP (R05634, EC 2.7.1.148). Catalysed by 4-diphosphocytidyl-2-C-methyl-D-erythritol kinase: A1s21148_00775.
(5) 2-Phospho-4-(cytidine 5'-diphospho)-2-C-methyl-D-erythritol <=> 2-C-Methyl-D-erythritol 2,4-cyclodiphosphate. 2-Phospho-4-(cytidine 5'-diphospho)-2-C-methyl-D-erythritol <=> 2-C-Methyl-D-erythritol 2,4-cyclodiphosphate + CMP (R05637, EC 4.6.1.12). Catalysed by 2-C-methyl-D-erythritol 4-phosphate cytidylyltransferase / 2-C-methyl-D-erythritol 2,4-cyclodiphosphate synthase: A1s21148_00550.
(6) 2-C-Methyl-D-erythritol 2,4-cyclodiphosphate <=> 1-Hydroxy-2-methyl-2-butenyl 4-diphosphate. 2-C-Methyl-D-erythritol 2,4-cyclodiphosphate + 2 Reduced ferredoxin <=> 1-Hydroxy-2-methyl-2-butenyl 4-diphosphate + H2O + 2 Oxidized ferredoxin (R08689, EC 1.17.7.1). Catalysed by (E)-4-hydroxy-3-methylbut-2-enyl-diphosphate synthase: A1s21148_04685. Alternatively: 1-Hydroxy-2-methyl-2-butenyl 4-diphosphate + H2O + Oxidized flavodoxin <=> 2-C-Methyl-D-erythritol 2,4-cyclodiphosphate + Reduced flavodoxin (R10859, EC 1.17.7.3). Catalysed by (E)-4-hydroxy-3-methylbut-2-enyl-diphosphate synthase: A1s21148_04685.
(7) 1-Hydroxy-2-methyl-2-butenyl 4-diphosphate <=> Isopentenyl diphosphate. 1-Hydroxy-2-methyl-2-butenyl 4-diphosphate + 2 Reduced ferredoxin + 2 H+ <=> Isopentenyl diphosphate + 2 Oxidized ferredoxin + H2O (R05884, EC 1.17.7.4). Catalysed by 4-hydroxy-3-methylbut-2-en-1-yl diphosphate reductase: A1s21148_00960.
(8) Isopentenyl diphosphate <=> Dimethylallyl diphosphate. Reaction R01123. No gene is listed for this step.

[Reaction sequence 36 (genes listed for only part of it)]
(1) Chorismate <=> Isochorismate (R01717, EC 5.4.4.2). Catalysed by menaquinone-specific isochorismate synthase: A1s21148_06450.
(2) Isochorismate <=> 2-Succinyl-5-enolpyruvyl-6-hydroxy-3-cyclohexene-1-carboxylate. Isochorismate + 2-Oxoglutarate <=> 2-Succinyl-5-enolpyruvyl-6-hydroxy-3-cyclohexene-1-carboxylate + CO2 (R08165, EC 2.2.1.9). Catalysed by 2-succinyl-5-enolpyruvyl-6-hydroxy-3-cyclohexene-1-carboxylate synthase: A1s21148_06455.
(3) 2-Succinyl-5-enolpyruvyl-6-hydroxy-3-cyclohexene-1-carboxylate <=> (1R,6R)-6-Hydroxy-2-succinylcyclohexa-2,4-diene-1-carboxylate. Reaction R08166. No gene is listed for this step.
(4) (1R,6R)-6-Hydroxy-2-succinylcyclohexa-2,4-diene-1-carboxylate <=> 2-Succinylbenzoate. 2-Succinylbenzoate + H2O <=> (1R,6R)-6-Hydroxy-2-succinylcyclohexa-2,4-diene-1-carboxylate (R04031, EC 4.2.1.113). Catalysed by o-succinylbenzoate synthase: A1s21148_06460.
(5) 2-Succinylbenzoate <=> 2-Succinylbenzoyl-CoA. ATP + 2-Succinylbenzoate + CoA <=> AMP + Diphosphate + 2-Succinylbenzoyl-CoA (R04030, EC 6.2.1.26). Catalysed by o-succinylbenzoate---CoA ligase: A1s21148_06470.
(6) 2-Succinylbenzoyl-CoA <=> 1,4-Dihydroxy-2-naphthoyl-CoA. 2-Succinylbenzoyl-CoA <=> 1,4-Dihydroxy-2-naphthoyl-CoA + H2O (R07263, EC 4.1.3.36). Catalysed by naphthoate synthase: A1s21148_06465.
(7) 1,4-Dihydroxy-2-naphthoyl-CoA <=> 1,4-Dihydroxy-2-naphthoate. Reaction R07262. No gene is listed for this step.
(8) 1,4-Dihydroxy-2-naphthoate + all-trans-Polyprenyl diphosphate <=> Demethylmenaquinol. all-trans-Polyprenyl diphosphate + 1,4-Dihydroxy-2-naphthoate <=> Demethylmenaquinol + Diphosphate + CO2 (R10757, EC 2.5.1.74). Catalysed by 1,4-dihydroxy-2-naphthoate polyprenyltransferase: A1s21148_06475.
(9) Demethylmenaquinol <=> Menaquinol. Demethylmenaquinol + S-Adenosyl-L-methionine <=> Menaquinol + S-Adenosyl-L-homocysteine (R09736, EC 2.1.1.163). Catalysed by demethylmenaquinone methyltransferase / 2-methoxy-6-polyprenyl-1,4-benzoquinol methylase: A1s21148_06440.

[Reaction sequence 37 (genes listed for only part of it)]
(1) Phosphoenolpyruvate + D-Erythrose 4-phosphate <=> 2-Dehydro-3-deoxy-D-arabino-heptonate 7-phosphate. Phosphoenolpyruvate + D-Erythrose 4-phosphate + H2O <=> 2-Dehydro-3-deoxy-D-arabino-heptonate 7-phosphate + Orthophosphate (R01826, EC 2.5.1.54). Catalysed by 3-deoxy-7-phosphoheptulonate synthase: A1s21148_02785.
(2) 2-Dehydro-3-deoxy-D-arabino-heptonate 7-phosphate <=> 3-Dehydroquinate. 2-Dehydro-3-deoxy-D-arabino-heptonate 7-phosphate <=> 3-Dehydroquinate + Orthophosphate (R03083, EC 4.2.3.4). Catalysed by 3-dehydroquinate synthase: A1s21148_03800.
(3) 3-Dehydroquinate <=> 3-Dehydroshikimate. 3-Dehydroquinate <=> 3-Dehydroshikimate + H2O (R03084, EC 4.2.1.10). Catalysed by 3-dehydroquinate dehydratase II: A1s21148_03795.
(4) 3-Dehydroshikimate <=> Shikimate. Reaction R02413. No gene is listed for this step.
(5) Shikimate <=> Shikimate 3-phosphate. ATP + Shikimate <=> ADP + Shikimate 3-phosphate (R02412, EC 2.7.1.71). Catalysed by shikimate kinase: A1s21148_03805.
(6) Shikimate 3-phosphate <=> 5-O-(1-Carboxyvinyl)-3-phosphoshikimate. Phosphoenolpyruvate + Shikimate 3-phosphate <=> Orthophosphate + 5-O-(1-Carboxyvinyl)-3-phosphoshikimate (R03460, EC 2.5.1.19). Catalysed by 3-phosphoshikimate 1-carboxyvinyltransferase: A1s21148_01105.
(7) 5-O-(1-Carboxyvinyl)-3-phosphoshikimate <=> Chorismate. 5-O-(1-Carboxyvinyl)-3-phosphoshikimate <=> Chorismate + Orthophosphate (R01714, EC 4.2.3.5). Catalysed by chorismate synthase: A1s21148_03810.

[Reaction sequence 38]
(1) Chorismate <=> Anthranilate. Chorismate + Ammonia <=> Anthranilate + Pyruvate + H2O (R00985, EC 4.1.3.27). Catalysed by anthranilate synthase component I: A1s21148_03075. Alternatively: Chorismate + L-Glutamine <=> Anthranilate + Pyruvate + L-Glutamate (R00986, EC 4.1.3.27). Catalysed by anthranilate synthase component I: A1s21148_03075.
(2) Anthranilate <=> N-(5-Phospho-D-ribosyl)anthranilate. N-(5-Phospho-D-ribosyl)anthranilate + Diphosphate <=> Anthranilate + 5-Phospho-alpha-D-ribose 1-diphosphate (R01073, EC 2.4.2.18). Catalysed by anthranilate phosphoribosyltransferase: A1s21148_04010.
(3) N-(5-Phospho-D-ribosyl)anthranilate <=> 1-(2-Carboxyphenylamino)-1-deoxy-D-ribulose 5-phosphate (R03509, EC 5.3.1.24). Catalysed by phosphoribosyl isomerase A: A1s21148_03060.
(4) 1-(2-Carboxyphenylamino)-1-deoxy-D-ribulose 5-phosphate <=> Indoleglycerol phosphate. 1-(2-Carboxyphenylamino)-1-deoxy-D-ribulose 5-phosphate <=> Indoleglycerol phosphate + CO2 + H2O (R03508, EC 4.1.1.48). Catalysed by indole-3-glycerol phosphate synthase: A1s21148_03085.
(5) Indoleglycerol phosphate <=> L-Tryptophan. L-Serine + Indoleglycerol phosphate <=> L-Tryptophan + D-Glyceraldehyde 3-phosphate + H2O (R02722, EC 4.2.1.20). Catalysed by tryptophan synthase alpha chain: A1s21148_03095; tryptophan synthase beta chain: A1s21148_03090.

[Reaction sequence 39]
(1) L-Glutamine <=> Carbamoyl phosphate. 2 ATP + L-Glutamine + HCO3- + H2O <=> 2 ADP + Orthophosphate + L-Glutamate + Carbamoyl phosphate (R00575, EC 6.3.5.5). Catalysed by carbamoyl-phosphate synthase large subunit: A1s21148_03755; carbamoyl-phosphate synthase small subunit: A1s21148_03760.
(2) Carbamoyl phosphate <=> N-Carbamoyl-L-aspartate. Carbamoyl phosphate + L-Aspartate <=> Orthophosphate + N-Carbamoyl-L-aspartate (R01397, EC 2.1.3.2). Catalysed by aspartate carbamoyltransferase catalytic subunit: A1s21148_03770.
(3) N-Carbamoyl-L-aspartate <=> (S)-Dihydroorotate. (S)-Dihydroorotate + H2O <=> N-Carbamoyl-L-aspartate (R01993, EC 3.5.2.3). Catalysed by dihydroorotase: A1s21148_03765.
(4) (S)-Dihydroorotate <=> Orotate. (S)-Dihydroorotate + NAD+ <=> Orotate + H+ + NADH (R01869, EC 1.3.1.14). Catalysed by dihydroorotate dehydrogenase electron transfer subunit: A1s21148_03750; dihydroorotate dehydrogenase (NAD+) catalytic subunit: A1s21148_03745.
(5) Orotate + 5-Phospho-alpha-D-ribose 1-diphosphate <=> Orotidine 5'-phosphate. Orotidine 5'-phosphate + Diphosphate <=> Orotate + 5-Phospho-alpha-D-ribose 1-diphosphate (R01870, EC 2.4.2.10). Catalysed by orotate phosphoribosyltransferase: A1s21148_00095.
(6) Orotidine 5'-phosphate <=> UMP. Orotidine 5'-phosphate <=> UMP + CO2 (R00965, EC 4.1.1.23). Catalysed by orotidine-5'-phosphate decarboxylase: A1s21148_03740.

[Reaction sequence 40]
(1) UDP <=> dUDP. Reaction R02018 (A1s21148_02585), as in step 7 of reaction sequence 34.
(2) dUDP <=> dUTP. Reaction R02331 (A1s21148_04890), as in step 8 of reaction sequence 34.
(3) dUTP <=> dUMP. dUTP + H2O <=> dUMP + Diphosphate (R02100, EC 3.6.1.23). Catalysed by dUTP diphosphatase: A1s21148_04325.
(4) dUMP <=> dTMP. 5,10-Methylenetetrahydrofolate + dUMP + NADPH + H+ <=> Tetrahydrofolate + dTMP + NADP+ (R06613, EC 2.1.1.148). Catalysed by thymidylate synthase (FAD): A1s21148_04600.

This pathway is Metabolic pathways - Candidatus Planktophila lacus.
KEGG pathway plan01100
